Taurine and hypotaurine metabolism in Klebsiella pneumoniae (strain 342)
Subsystem of Path2Models BMID000000141308, a genome-scale metabolic model of Klebsiella pneumoniae (strain 342). It holds 9 reactions and 23 genes.
The model assigns no subsystems; reactions are grouped by the KEGG pathway of their KEGG reaction, so a group may be only a fragment of its pathway. Arrows are two-way because the pipeline did not curate directions.

reaction | equation | compartment | EC | gene rule | PMID
Taurine, 2-oxoglutarate:O2 oxidoreductase (sulfite-forming) | CO(2) + ammonioacetaldehyde + succinate(2-) + HSO(3)(-) <=> 2-oxoglutarate + taurine + dioxygen | intracellular | 1.14.11.17 | KPK_4374 or MetaCyc_GI0B_4375_MONOMER | -
L-glutamate:NAD+ oxidoreductase (deaminating) | H2O + NAD(+) + L-glutamate <=> H(+) + NADH(2-) + NH4(+) + 2-oxoglutarate | intracellular | 1.4.1.2, 1.4.1.3, 1.4.1.4 | KPK_2969 or KPK_3234 or KPK_0496 or KPK_0497 or KPK_1829 or KPK_3294 or KPK_3604 | -
taurine:2-oxoglutarate aminotransferase | 2-oxoglutarate + taurine <=> sulfoacetaldehyde + L-glutamate | intracellular | 2.6.1.55 | KPK_4007 | -
isethionate:NADP+ oxidoreductase | H(+) + sulfoacetaldehyde + NADPH <=> 2-hydroxyethane-1-sulfonate + NADP(+) | intracellular | 1.1.1.313, 1.1.1.- | KPK_4008 | -
L-Alanine:NAD+ oxidoreductase (deaminating) | H2O + L-alanine zwitterion + NAD(+) <=> H(+) + NADH(2-) + NH4(+) + pyruvate | intracellular | 1.4.1.1 | KPK_1467 | -
L-Cysteine:oxygen oxidoreductase | H(+) + 3-sulfino-L-alanine <=> dioxygen + L-cysteine zwitterion | intracellular | 1.13.11.20 | MetaCyc_GI0B_2211_MONOMER | -
(5-L-glutamyl)-peptide:taurine 5-glutamyltransferase | taurine + (5-L-Glutamyl)-peptide <=> a peptide + 5-Glutamyl-taurine | intracellular | 2.3.2.2 | KPK_0306 or KPK_2602 | -
acetyl-CoA:phosphate acetyltransferase | CoA + acetyl phosphate(2-) <=> acetyl-CoA(4-) + phosphate | intracellular | 2.3.1.8 | KPK_1459 or KPK_4886 or KPK_1345 or MetaCyc_GI0B_1346_MONOMER or MetaCyc_GI0B_1460_MONOMER | -
ATP:acetate phosphotransferase | acetyl phosphate(2-) + ADP <=> acetate + ATP | intracellular | 2.7.2.1, 2.7.2.15 | KPK_0893 or KPK_1460 or MetaCyc_GI0B_1461_MONOMER | -

Genes: KPK_2969, KPK_3234, KPK_0496, KPK_0497, KPK_1829, KPK_3294, KPK_3604, KPK_4374, MetaCyc_GI0B_4375_MONOMER, KPK_1459, KPK_4886, KPK_1345, MetaCyc_GI0B_1346_MONOMER, MetaCyc_GI0B_1460_MONOMER, KPK_0306, KPK_2602, KPK_0893, KPK_1460, MetaCyc_GI0B_1461_MONOMER, KPK_4008, KPK_4007, KPK_1467, MetaCyc_GI0B_2211_MONOMER